One subsystem of AGORA2 Enterococcus faecium E1039, a genome-scale metabolic model of Enterococcus faecium E1039, version 2.01: 22 reactions and 26 genes.

1. 5-Formyltetrahydrofolate:L-glutamate N-formiminotransferase
   5-formyltetrahydrofolate(2-) + L-glutamate <-> H+ + N-Formyl-L-glutamate + 5,6,7,8-Tetrahydrofolate  (cytosol)
   Genes: WP_002298189.1 or EFME1039_RS08530

2. Dihydrofolate Reductase, EC 1.5.1.3
   7,8-Dihydrofolate + H+ + NADPH <-> NADP+ + 5,6,7,8-Tetrahydrofolate  (cytosol)
   Genes: 645663.4.1244_12.peg or 645663.4.1724_12.peg or 645663.4.1976_12.peg

3. TetrahydrofolateL-glutamate gamma-ligase (ADP-forming), EC 6.3.2.17
   ATP + L-glutamate + 5,6,7,8-Tetrahydrofolate -> ADP + H+ + phosphate + Tetrahydrofolyl-[Glu](2)  (cytosol)
   Genes: 645663.4.2428_11_19.peg

4. Formate-Tetrahydrofolate Ligase, EC 6.3.2.17
   ATP + Formate + 5,6,7,8-Tetrahydrofolate -> 10-Formyltetrahydrofolate + ADP + phosphate  (cytosol)
   Genes: WP_002318751.1 or EFME1039_RS07640

5. Folylpolyglutamate Synthetase (10Fthf), EC 6.3.2.17
   10-Formyltetrahydrofolate + ATP + 4 L-glutamate -> 10-formyltetrahydrofolate-[Glu](5) + ADP + 3 H2O + H+ + phosphate  (cytosol)
   Genes: EFME1039_RS15445 and EFME1039_RS15445

6. Methenyltetrahydrofolate Cyclohydrolase, EC 3.5.4.9
   H2O + 5,10-Methenyltetrahydrofolate <-> 10-Formyltetrahydrofolate + H+  (cytosol)
   Genes: (WP_002318751.1 or EFME1039_RS07640) or (EFME1039_RS06215 and EFME1039_RS06215)

7. Glutamate formiminotransferase (EC 2.1.2.5) @ Glutamate formyltransferase
   5-Formiminotetrahydrofolate + L-glutamate <-> N-Formimidoyl-L-glutamate + H+ + 5,6,7,8-Tetrahydrofolate  (cytosol)
   Genes: WP_002298189.1 or EFME1039_RS08530

8. Glycine Cleavage System, EC 2.1.2.10
   Glycine + NAD+ + 5,6,7,8-Tetrahydrofolate -> CO2 + 5,10-Methylenetetrahydrofolate + NADH + Ammonium  (cytosol)
   Genes: WP_002318418.1 or EFME1039_RS04790

9. methylenetetrahydrofolate reductase NADPH2, EC 1.5.1.20
   5-Methyltetrahydrofolate + NADP+ <-> 2 H+ + 5,10-Methylenetetrahydrofolate + NADPH  (cytosol)

10. Methylenetetrahydrofolate Dehydrogenase (NADP), EC 1.5.1.5
   5,10-Methylenetetrahydrofolate + NADP+ <-> 5,10-Methenyltetrahydrofolate + NADPH  (cytosol)
   Genes: EFME1039_RS06215 and EFME1039_RS06215

11. aminomethyltransferase
   5-formyltetrahydrofolate(2-) + H+ <-> H2O + 5,10-Methenyltetrahydrofolate  (cytosol)
   Genes: WP_002318418.1 or EFME1039_RS04790

12. rxn03005
   N2-Formyl-N1-(5-phospho-D-ribosyl)glycinamide + 2 H+ + 5,6,7,8-Tetrahydrofolate <-> N1-(5-Phospho-D-ribosyl)glycinamide + H2O + 5,10-Methenyltetrahydrofolate  (cytosol)
   Genes: EFME1039_RS04790 or WP_002318418.1

13. alkaline phosphatase (Dihydroneopterin), EC 3.1.3.1
   7,8-dihydroneopterin 3-triphosphate(4-) + 3 H2O -> Dihydroneopterin + 2 H+ + 3 phosphate  (cytosol)
   Genes: WP_002319069.1 or WP_025477822.1

14. Meso-diaminopimelate D-dehydrogenase, EC 1.4.1.16
   meso-2,6-Diaminoheptanedioate + H2O + NADP+ <-> H+ + L-2-Amino-6-oxopimelate + NADPH + Ammonium  (cytosol)
   Genes: 645663.4.1786.peg

15. dihydropteroate synthase, EC 2.5.1.15
   2-Amino-4-hydroxy-6-hydroxymethyl-7,8-dihydropteridine + 4-Aminobenzoate -> Dihydropteroate + H2O  (cytosol)
   Genes: WP_002319107.1

16. dihydrofolate synthase, EC 6.3.2.12
   ATP + Dihydropteroate + L-glutamate -> ADP + 7,8-Dihydrofolate + H+ + phosphate  (cytosol)
   Genes: 645663.4.2428_11_19.peg

17. dihydrofolate reductase, EC 1.5.1.3
   7,8-Dihydrofolate + NADP+ <-> Folate + NADPH  (cytosol)
   Genes: EFME1039_RS09840 or EFME1039_RS13310 or WP_002318991.1 or EFME1039_RS12155 or WP_002319274.1 or E6A31_RS05200 [WP_002298124.1]

18. 5-Formethyltetrahydrofolate Cyclo-Ligase, EC 6.3.3.2
   5-formyltetrahydrofolate(2-) + ATP -> ADP + 5,10-Methenyltetrahydrofolate + phosphate  (cytosol)
   Genes: EFME1039_RS09865 or E6A31_RS08000 [WP_002289886.1]

19. GTP 7, 8-8, 9-Dihydrolase, EC 3.5.4.16
   GTP + H2O -> Formamidopyrimidine nucleoside triphosphate  (cytosol)
   Genes: EFME1039_RS11285 or WP_002319187.1

20. Formamidopyrimidine Nucleoside Triphosphate 7, 8-8, 9-Dihydrolase, EC 3.5.4.16
   Formamidopyrimidine nucleoside triphosphate + H2O -> 2,5-Diaminopyrimidine nucleoside triphosphate + Formate + H+  (cytosol)
   Genes: WP_002319187.1 or EFME1039_RS11285

21. GTP 7, 8-8, 9-Dihydrolase, EC 3.5.4.16
   2,5-Diaminopyrimidine nucleoside triphosphate -> 2,5-Diamino-6-(5-triphosphoryl-3,4-trihydroxy-2-oxopentyl)- amino-4-oxopyrimidine  (cytosol)
   Genes: WP_002319187.1 or EFME1039_RS11285

22. 2-Amino-4-Hydroxy-6- (Erythro-1, 2, 3-Trihydroxypropyl) Dihydropteridine Triphosphate 7, 8-8, 9-Dihydrolase, EC 3.5.4.16
   7,8-dihydroneopterin 3-triphosphate(4-) + H2O -> 2,5-Diamino-6-(5-triphosphoryl-3,4-trihydroxy-2-oxopentyl)- amino-4-oxopyrimidine  (cytosol)
   Genes: WP_002319187.1 or EFME1039_RS11285

Subsystem: Folate metabolism